1A01_fsa_assembly_RAST_fbamodel_SEED_model (ashi198/FBA_analysis): Pantothenate and CoA biosynthesis
Organism: an organism or community that the file does not name
13 reactions and 10 genes.
The model file names no subsystems; reactions are grouped by the subsystem or pathway that their identifiers have in BiGG, VMH, KEGG or MetaCyc, so a group may be only a fragment of its pathway.

1. ATP:pantothenate 4'-phosphotransferase (rxn12510_c0), EC 2.7.1.33
   ATP + PAN -> ADP + H+ + 4-phosphopantothenate  (cytosol_0)
   Genes: 1A01.fsa_assembly.RAST.CDS.2275

2. 4 Phosphopantothenate L cysteine ligase (rxn09177_c0), EC 6.3.2.5
   CTP + L-Cysteine + 4-phosphopantothenate -> PPi + CMP + 2 H+ + (R)-4'-Phosphopantothenoyl-L-cysteine  (cytosol_0)
   Genes: 1A01.fsa_assembly.RAST.CDS.707

3. N-[(R)-4'-Phosphopantothenoyl]-L-cysteine carboxy-lyase (rxn02341_c0), EC 4.1.1.36
   H+ + (R)-4'-Phosphopantothenoyl-L-cysteine -> CO2 + Phosphopantetheine  (cytosol_0)
   Genes: 1A01.fsa_assembly.RAST.CDS.707

4. ATP:pantetheine-4'-phosphate adenylyltransferase (rxn02175_c0), EC 2.7.7.3
   ATP + Phosphopantetheine -> PPi + Dephospho-CoA  (cytosol_0)
   Genes: 1A01.fsa_assembly.RAST.CDS.714

5. ATP:dephospho-CoA 3'-phosphotransferase (rxn00100_c0), EC 2.7.1.24
   ATP + Dephospho-CoA -> ADP + CoA + H+  (cytosol_0)
   Genes: 1A01.fsa_assembly.RAST.CDS.1317

6. 4 Phosphopantothenate L cysteine ligase (rxn12512_c0), EC 6.3.2.5, 6.3.2.51
   ATP + L-Cysteine + 4-phosphopantothenate -> PPi + AMP + 2 H+ + (R)-4'-Phosphopantothenoyl-L-cysteine  (cytosol_0)
   Genes: 1A01.fsa_assembly.RAST.CDS.707

7. Pantoate NADP plus 2 oxidoreductase (rxn01790_c0), EC 1.1.1.169
   NADP + Pantoate <-> NADPH + H+ + 2-Dehydropantoate  (cytosol_0)
   Genes: 1A01.fsa_assembly.RAST.CDS.4166

8. 5 10 Methylenetetrahydrofolate 3 methyl 2 oxobutanoate hydroxymethyltransferase (rxn00912_c0), EC 2.1.2.11
   H2O + 3-Methyl-2-oxobutanoate + 5-10-Methylenetetrahydrofolate <-> Tetrahydrofolate + 2-Dehydropantoate  (cytosol_0)
   Genes: 1A01.fsa_assembly.RAST.CDS.1336

9. ATP:pantothenate 4'-phosphotransferase (rxn02128_c0), EC 2.7.1.33, 2.7.1.34
   ATP + Pantetheine -> ADP + H+ + Phosphopantetheine  (cytosol_0)
   Genes: 1A01.fsa_assembly.RAST.CDS.2275

10. 2,3-Dihydroxy-3-methylbutanoate:NADP+ oxidoreductase (isomerizing) (rxn02186_c0), EC 1.1.1.86
   NADPH + H+ + ALCTT <-> NADP + 2,3-Dihydroxy-isovalerate  (cytosol_0)
   Genes: 1A01.fsa_assembly.RAST.CDS.609

11. 2,3-Dihydroxy-3-methylbutanoate hydro-lyase (rxn00898_c0), EC 4.2.1.9
   2,3-Dihydroxy-isovalerate -> H2O + 3-Methyl-2-oxobutanoate  (cytosol_0)
   Genes: 1A01.fsa_assembly.RAST.CDS.4742

12. [Acyl-carrier-protein] 4'-pantetheine-phosphohydrolase (rxn06022_c0), EC 3.1.4.14
   H2O + ACP -> 2 H+ + Phosphopantetheine + apo-ACP  (cytosol_0)
   Genes: 1A01.fsa_assembly.RAST.CDS.1214

13. CoA:apo-[acyl-carrier-protein] pantetheinephosphotransferase (rxn06023_c0), EC 2.7.8.-, 2.7.8.7
   CoA + apo-ACP <-> Adenosine 3-5-bisphosphate + ACP  (cytosol_0)
   Genes: 1A01.fsa_assembly.RAST.CDS.1272

Genes: 1A01.fsa_assembly.RAST.CDS.707, 1A01.fsa_assembly.RAST.CDS.4742, 1A01.fsa_assembly.RAST.CDS.1317, 1A01.fsa_assembly.RAST.CDS.714, 1A01.fsa_assembly.RAST.CDS.1214, 1A01.fsa_assembly.RAST.CDS.1272, 1A01.fsa_assembly.RAST.CDS.2275, 1A01.fsa_assembly.RAST.CDS.4166, 1A01.fsa_assembly.RAST.CDS.1336, 1A01.fsa_assembly.RAST.CDS.609